Organism: Homo sapiens
Category: Metabolic

Description:
A triglyceride (TG, triacylglycerol, TAG, or triacylglyceride) is an ester derived from glycerol and three fatty acids. Triglycerides are the main constituents of body fat in humans and other animals, as well as vegetable fat. They are also present in the blood to enable the bidirectional transference of adipose fat and blood glucose from the liver, and are a major component of human skin oils. (Wikipedia) De novo biosynthesis of triglycerides is also known as the phosphatidic acid pathway, and it is mainly associated with the liver and adipose tissue. All membrane-localized enzymes are coloured dark green in the image. First, dihydroxyacetone phosphate (or glycerone phosphate) from glycolysis is used by the cytosolic enzyme glycerol-3-phosphate dehydrogenase [NAD(+)] to synthesize sn-glycerol 3-phosphate. Second, the mitochondrial outer membrane enzyme glycerol-3-phosphate acyltransferase esterifies an acyl-group to the sn-1 position of sn-glycerol 3-phosphate to form 1-acyl-sn-glycerol 3-phosphate (lysophosphatidic acid or LPA). The next three steps are localized to the endoplasmic reticulum membrane. The enzyme 1-acyl-sn-glycerol-3-phosphate acyltransferase converts LPA into phosphatidic acid (1,2-diacyl-sn-glycerol 3-phosphate) by esterifying an acyl-group to the sn-2 position of the glycerol backbone. Next, magnesium-dependent phosphatidate phosphatase catalyzes the conversion of phosphatidic acid into diacylglycerol. Last, the enzyme diacylglycerol O-acyltransferase synthesizes triacylglycerol from diacylglycerol and a fatty acyl-CoA.

Reactions:
1. NADH + Dihydroxyacetone phosphate + Hydrogen Ion => NAD + Glycerol 3-phosphate; enzyme: Glycerol-3-phosphate dehydrogenase [NAD(+)], cytoplasmic (GPD1)
2. Isononadecanoyl-CoA + Glycerol 3-phosphate => Coenzyme A + LPA(i-19:0/0:0); enzyme: Glycerol-3-phosphate acyltransferase 1, mitochondrial (GPAM)
3. LPA(i-19:0/0:0) + Isodocosanoyl-CoA => Coenzyme A + PA(i-19:0/i-22:0); enzyme: 1-acyl-sn-glycerol-3-phosphate acyltransferase alpha (AGPAT1)
4. Water + PA(i-19:0/i-22:0) => DG(i-19:0/i-22:0/0:0) + Phosphate; enzyme: Phosphatidate phosphatase LPIN1 (LPIN1)
5. DG(i-19:0/i-22:0/0:0) + Tridecanoyl-CoA => Coenzyme A + TG(i-19:0/i-22:0/13:0); enzyme: Diacylglycerol O-acyltransferase 1 (DGAT1)

Linked pathways:
Glycolysis via Dihydroxyacetone phosphate

Proteins:
Glycerol-3-phosphate acyltransferase 1, mitochondrial (GPAM, Q9HCL2); Glycerol-3-phosphate dehydrogenase [NAD(+)], cytoplasmic (GPD1, P21695); 1-acyl-sn-glycerol-3-phosphate acyltransferase alpha (AGPAT1, Q99943); Diacylglycerol O-acyltransferase 1 (DGAT1, O75907); Phosphatidate phosphatase LPIN1 (LPIN1, Q14693)

Metabolites:
Coenzyme A; DG(i-19:0/i-22:0/0:0); Dihydroxyacetone phosphate; Glycerol 3-phosphate; Hydrogen Ion; Isodocosanoyl-CoA; Isononadecanoyl-CoA; LPA(i-19:0/0:0); NAD; NADH; PA(i-19:0/i-22:0); Phosphate; TG(i-19:0/i-22:0/13:0); Tridecanoyl-CoA; Water

References:
PMID 18238778, PMID 21873652, PMID 16214399, PMID 8944226, PMID 24549054, PMID 7772607, PMID 14702039, PMID 17974005

Pathway: De Novo Triacylglycerol Biosynthesis TG(i-19:0/i-22:0/13:0) (SMP0039780, PW040684)